Nucleotide salvage pathway in Streptococcus mutans TCI 249
Subsystem of AGORA2 Streptococcus mutans TCI 249, a genome-scale metabolic model of Streptococcus mutans TCI 249, version 2.01. It holds 4 reactions and 7 genes.

reaction | equation | compartment | EC | gene rule | PMID
ADPT: Adenine Phosphoribosyltransferase | Adenine + 5-Phospho-alpha-D-ribose 1-diphosphate -> AMP + Diphosphate | cytosol | 2.4.2.7, 2.4.2.8 | KAS_RS0106560 or I6L88_RS02370 [WP_002263078.1] | -
GUAPRT: Guanine Phosphoribosyltransferase | Guanine + 5-Phospho-alpha-D-ribose 1-diphosphate -> GMP + Diphosphate | cytosol | 2.4.2.22, 2.4.2.7, 2.4.2.8 | hpt [WP_002262637.1] or KAS_RS0100060 | -
HXPRT: Hypoxanthine Phosphoribosyltransferase (Hypoxanthine) | Hypoxanthine + 5-Phospho-alpha-D-ribose 1-diphosphate -> IMP + Diphosphate | cytosol | 2.4.2.8 | hpt [WP_002262637.1] or KAS_RS0100060 | -
UPPRT: uracil phosphoribosyltransferase | 5-Phospho-alpha-D-ribose 1-diphosphate + uracil -> Diphosphate + UMP | cytosol | 2.4.2.9 | KAS_RS0103865 and (WP_002266834.1 or KAS_RS0107500 or KAS_RS0103865) | -

Genes: KAS_RS0106560, I6L88_RS02370, hpt, KAS_RS0100060, KAS_RS0103865, WP_002266834.1, KAS_RS0107500